Fructose and mannose metabolism in Escherichia coli 3 3884
Subsystem of AGORA2 Escherichia coli 3 3884, a genome-scale metabolic model of Escherichia coli 3 3884, version 2.01. It holds 29 reactions and 49 genes.

1. alpha-D-mannosyl-3-phosphoglycerate phosphohydrolase (AMPGPH)
   2-(alpha-D-Mannosyl)-3-phosphoglycerate + H2O ⇌ H+ + 2(alpha-D-Mannosyl)-D-glycerate + phosphate  (cytosol)
   Genes: WP_000213425.1

2. D-Fructose 2-phosphate phosphatase (DF2PP)
   beta-D-Fructose 2-phosphate + H2O ⇌ D-Fructose + H+ + phosphate  (cytosol)
   Genes: WP_001373153.1

3. Hexokinase (D-Fructose:ATP) (HEX7), EC 2.7.1.1, 2.7.1.4
   ATP + D-Fructose → ADP + D-Fructose 6-phosphate + H+  (cytosol)

4. ADP:D-fructose-6-phosphate 1-phosphotransferase (ADP1P)
   ADP + D-Fructose 6-phosphate ⇌ AMP + D-Fructose 1,6-bisphosphate + H+  (cytosol)
   Genes: WP_000621656.1 or EC33884_RS13230 or EC33884_RS25910 or WP_001300603.1

5. mannitol-1-phosphate 5-dehydrogenase (M1PD), EC 1.1.1.17
   D-Mannitol 1-phosphate + NAD+ ⇌ D-Fructose 6-phosphate + H+ + NADH  (cytosol)
   Genes: (EC33884_RS16415 or WP_000645424.1 or WP_071525581.1) or (WP_071525581.1 or WP_000645424.1 or EC33884_RS16415)

6. Mannose-6-Phosphate Isomerase (MAN6PI), EC 5.3.1.8
   D-Mannose 6-phosphate ⇌ D-Fructose 6-phosphate  (cytosol)
   Genes: EC33884_RS01335 or WP_001170701.1 or EC33884_RS02465

7. sorbitol-6-phosphate dehydrogenase (SBTPD), EC 1.1.1.140
   NAD+ + D-Sorbitol 6-phosphate ⇌ D-Fructose 6-phosphate + H+ + NADH  (cytosol)
   Genes: EC33884_RS20225 or EC33884_RS20225

8. Ketohexokinase (KHK), EC 2.7.1.3
   ATP + D-Fructose → ADP + D-Fructose 1-phosphate + H+  (cytosol)
   Genes: EC33884_RS24695

9. D-Fructose 1-Phosphate D-Glyceraldehyde-3-Phosphate-Lyase (FBA2), EC 4.1.2.13
   D-Fructose 1-phosphate ⇌ Dihydroxyacetone phosphate + D-Glyceraldehyde  (cytosol)
   Genes: EC33884_RS21385

10. L-fuculose 1-phosphate aldolase (FCLPA), EC 4.1.2.17
   L-Fuculose 1-phosphate ⇌ Dihydroxyacetone phosphate + (S)-lactaldehyde  (cytosol)
   Genes: EC33884_RS20700 or EC33884_RS13985

11. Rhamnulose-1-phosphate aldolase (RMPA), EC 4.1.2.19
   L-Rhamnulose 1-phosphate ⇌ Dihydroxyacetone phosphate + (S)-lactaldehyde  (cytosol)
   Genes: WP_001179723.1 or EC33884_RS25105

12. Triokinase (TRIOK), EC 2.7.1.28
   ATP + D-Glyceraldehyde → ADP + Glyceraldehyde 3-phosphate + H+  (cytosol)
   Genes: EC33884_RS10800 or WP_001299416.1 or WP_001315307.1

13. xylose isomerase (XYLI2), EC 5.3.1.5
   D-glucose ⇌ D-Fructose  (cytosol)
   Genes: (WP_001149592.1 or EC33884_RS16205) or (EC33884_RS24420 or WP_000790009.1)

14. ATP:erythritol 4-phosphotransferase (ETLPT)
   ATP + Erythritol ⇌ ADP + D-Erythritol 4-phosphate  (cytosol)
   Genes: WP_000136788.1 or EC33884_RS24975

15. Fructose-2, 6-Bisphosphate 2-Phosphatase (FBP26), EC 3.1.3.46
   beta-D-fructofuranose 2,6-bisphosphate(4-) + H2O → D-Fructose 6-phosphate + phosphate  (cytosol)
   Genes: EC33884_RS10935

16. L-fucose isomerase (FCI), EC 5.3.1.25
   L-fucose ⇌ L-fuculose  (cytosol)
   Genes: WP_000724173.1 or EC33884_RS20710

17. L-fuculokinase (FCLK), EC 2.7.1.51
   ATP + L-fuculose → ADP + L-Fuculose 1-phosphate + H+  (cytosol)
   Genes: EC33884_RS20715 or WP_000808376.1

18. Fucokinase (FK), EC 2.7.1.52
   ATP + L-fucose → ADP + L-Fucose 1-phosphate + H+  (cytosol)
   Genes: WP_000091263.1 or EC33884_RS17605

19. Hexokinase (D-Mannose:ATP) (HEX4), EC 2.7.1.1, 2.7.1.7
   ATP + D-Mannose → ADP + H+ + D-Mannose 6-phosphate  (cytosol)

20. Phosphomannomutase (PMANM), EC 5.4.2.8
   D-Mannose 1-phosphate ⇌ D-Mannose 6-phosphate  (cytosol)
   Genes: EC33884_RS01340

21. Mannose-1-Phosphate Guanylyltransferase (GDP) (MAN1PT2), EC 2.7.7.22
   GDP + H+ + D-Mannose 1-phosphate → GDP-alpha-D-mannose(2-) + phosphate  (cytosol)
   Genes: EC33884_RS01335 or EC33884_RS01335

22. GDP-D-Mannose Dehydratase (GMAND), EC 4.2.1.47
   GDP-alpha-D-mannose(2-) → GDP-4-dehydro-6-deoxy-alpha-D-mannose(2-) + H2O  (cytosol)
   Genes: WP_000048190.1 or EC33884_RS01315

23. GDP-L-Fucose Synthase (GFUCS), EC 1.1.1.271
   GDP-4-dehydro-6-deoxy-alpha-D-mannose(2-) + H+ + NADPH → GDP-L-fucose(2-) + NADP+  (cytosol)
   Genes: EC33884_RS01320

24. Alpha-galactosidase (EC 3.2.1.22) (MANA4)
   H2O + mannotriose (beta-1,4) ⇌ D-Galactose + Melibiose  (cytosol)
   Genes: EC33884_RS23935

25. mannitol 1 phosphatase (MNLP)
   H2O + D-Mannitol 1-phosphate → D-Mannitol + phosphate  (cytosol)
   Genes: EC33884_RS07775

26. L-rhamnose isomerase (RMI), EC 5.3.1.14
   L-Rhamnose ⇌ L-Rhamnulose  (cytosol)
   Genes: (EC33884_RS25100 or WP_001325794.1) or (WP_001325794.1 or EC33884_RS25100)

27. rhamnulokinase (RMK), EC 2.7.1.5
   ATP + L-Rhamnulose → ADP + H+ + L-Rhamnulose 1-phosphate  (cytosol)
   Genes: WP_000144052.1 or EC33884_RS25095

28. salicylaldehyde:NAD+ oxidoreductase (SCALDOR)
   H2O + NAD+ + Salicylaldehyde ⇌ 2 H+ + NADH + Salicylic acid, o-Hydroxybenzoic acid  (cytosol)
   Genes: EC33884_RS15495 or WP_000799956.1 or WP_001289165.1

29. L-sorbose 1-phosphate reductase (SRBL1PR), EC 1.1.1.-
   NADPH + L-Sorbose 1-phosphate ⇌ NADP+ + D-Sorbitol 6-phosphate  (cytosol)
   Genes: WP_000853221.1

Genes: WP_000621656.1, EC33884_RS13230, EC33884_RS25910, WP_001300603.1, WP_000213425.1, WP_001373153.1, WP_000136788.1, EC33884_RS24975, EC33884_RS21385, EC33884_RS10935, WP_000724173.1, EC33884_RS20710, EC33884_RS20715, WP_000808376.1, EC33884_RS20700, EC33884_RS13985, WP_000091263.1, EC33884_RS17605, EC33884_RS01320, WP_000048190.1, EC33884_RS01315, EC33884_RS24695, EC33884_RS16415, WP_000645424.1, WP_071525581.1, EC33884_RS01335, WP_001170701.1, EC33884_RS02465, EC33884_RS23935, EC33884_RS07775, EC33884_RS01340, EC33884_RS25100, WP_001325794.1, WP_000144052.1, EC33884_RS25095, WP_001179723.1, EC33884_RS25105, EC33884_RS20225, EC33884_RS15495, WP_000799956.1, WP_001289165.1, WP_000853221.1, EC33884_RS10800, WP_001299416.1, WP_001315307.1, WP_001149592.1, EC33884_RS16205, EC33884_RS24420, WP_000790009.1